EMBL GEMs Methylovorus glucosetrophus SIP3 4: Oxidative Phosphorylation
Organism: Methylovorus glucosetrophus SIP3 4
14 reactions and 22 genes.
The model file names no subsystems; reactions are grouped by the subsystem or pathway that their identifiers have in BiGG, VMH, KEGG or MetaCyc, so a group may be only a fragment of its pathway.

1. Cytochrome oxidase bd (ubiquinol-8: 2 protons)
   2 H+ [cytosol] + 0.5 O2 [cytosol] + Ubiquinol-8 [cytosol] -> H2O [cytosol] + Ubiquinone-8 [cytosol] + 2 H+ [extracellular space]
   Genes: WP_015829421.1 and WP_015829422.1

2. Cytochrome oxidase bd (ubiquinol-8: 2 protons) (periplasm)
   2 H+ [cytosol] + 0.5 O2 [cytosol] + Ubiquinol-8 [cytosol] -> H2O [cytosol] + Ubiquinone-8 [cytosol] + 2 H+ [periplasm]
   Genes: (WP_015829421.1 and WP_015829422.1) or (WP_015830079.1 and WP_015830080.1)

3. Dimethyl sulfoxide reductase (Demethylmenaquinol 8)
   2-Demethylmenaquinol 8 [cytosol] + Dimethyl sulfoxide [extracellular space] -> 2-Demethylmenaquinone 8 [cytosol] + Dimethyl sulfide [extracellular space] + H2O [extracellular space]

4. Glucose dehydrogenase (ubiquinone-8 as acceptor) (periplasm)
   Ubiquinone-8 [cytosol] + D-Glucose [periplasm] + H2O [periplasm] -> Ubiquinol-8 [cytosol] + D-Gluconate [periplasm] + H+ [periplasm]
   Genes: WP_013442935.1 or WP_015830257.1

5. NADH dehydrogenase (ubiquinone-8 )
   H+ + NADH + Ubiquinone-8 -> NAD+ + Ubiquinol-8  (cytosol)
   Genes: WP_013443070.1

6. NADPH Quinone Reductase (Ubiquinone-8)
   H+ + NADPH + Ubiquinone-8 -> NADP+ + Ubiquinol-8  (cytosol)
   Genes: WP_015831154.1

7. Nitrite Reductase (NADH), EC 1.7.1.4
   5 H+ + 3 NADH + Nitrite -> 2 H2O + 3 NAD+ + Ammonium  (cytosol)
   Genes: WP_013441169.1 and WP_015829280.1

8. QRr
   H+ + NADPH + Ubiquinone -> NADP+ + Ubiquinol  (cytosol)
   Genes: WP_015831154.1

9. Thioredoxin reductase (NADPH), EC 1.8.1.9
   H+ + NADPH + Oxidized thioredoxin -> NADP+ + Reduced thioredoxin  (cytosol)
   Genes: WP_013441814.1 or WP_015829214.1 or WP_015829936.1 or (WP_013441814.1 and WP_015829936.1) or (WP_013443046.1 and WP_015829936.1)

10. CYO1b
   0.5 O2 + 2 Ferrocytochrome c C42H53FeN8O6S2 -> H2O + 2 Ferricytochrome c  (cytosol)
   Genes: WP_013442069.1 and WP_013442072.1 and WP_015829955.1 and WP_015829957.1

11. CYO1 KT
   2 H+ [cytosol] + Ubiquinol-8 [cytosol] + 2 Ferricytochrome c [cytosol] -> Ubiquinone-8 [cytosol] + 2 H+ [periplasm] + 2 Ferrocytochrome c C42H53FeN8O6S2 [cytosol]
   Genes: WP_013441111.1 and WP_013441112.1 and WP_013441113.1

12. Cytochrome oxidase bd (menaquinol-8: 2 protons) (periplasm)
   2 H+ [cytosol] + Menaquinol 8 [cytosol] + 0.5 O2 [cytosol] -> H2O [cytosol] + Menaquinone 8 [cytosol] + 2 H+ [periplasm]
   Genes: WP_015829421.1 and WP_015829422.1

13. NADH dehydrogenase (menaquinone-8 & 0 protons)
   H+ + Menaquinone 8 + NADH -> Menaquinol 8 + NAD+  (cytosol)
   Genes: WP_013441821.1

14. NADPH Quinone Reductase (Menaquinone-8)
   H+ + Menaquinone 8 + NADPH -> Menaquinol 8 + NADP+  (cytosol)
   Genes: WP_013441821.1

Genes: WP_013442069.1, WP_013442072.1, WP_015829955.1, WP_015829957.1, WP_013441111.1, WP_013441112.1, WP_013441113.1, WP_015829421.1, WP_015829422.1, WP_015830079.1, WP_015830080.1, WP_013442935.1, WP_015830257.1, WP_013441821.1, WP_013443070.1, WP_015831154.1, WP_013441169.1, WP_015829280.1, WP_013441814.1, WP_015829214.1, WP_015829936.1, WP_013443046.1